One subsystem of 1334 (emmaatlls/git_repository_emma), a genome-scale metabolic model of an organism or community that the file does not name: 23 reactions and 22 genes.
The model file names no subsystems; reactions are grouped by the subsystem or pathway that their identifiers have in BiGG, VMH, KEGG or MetaCyc, so a group may be only a fragment of its pathway.

1. 3-hydroxyisobutyryl-CoA hydrolase, EC 3.1.2.4
   (S)-3-Hydroxyisobutyryl-CoA + H2O → 3-Hydroxy-2-methylpropanoate + Coenzyme A + H+  (cytosol)
   Genes: BIPGIN_01082

2. 3-hydroxyisobutyrate dehydrogenase, EC 1.1.1.35
   3-Hydroxy-2-methylpropanoate + Nicotinamide adenine dinucleotide → H+ + (S)-Methylmalonate semialdehyde + Nicotinamide adenine dinucleotide - reduced  (cytosol)
   Genes: BIPGIN_00186 or BIPGIN_01223

3. L 3 aminoisobutyrate transaminase
   L-Alanine + (S)-Methylmalonate semialdehyde ⇌ L-3-Amino-isobutanoate + Pyruvate  (cytosol)

4. 2-aceto-2-hydroxybutanoate synthase, EC 2.2.1.6
   2-Oxobutanoate + H+ + Pyruvate → (S)-2-Aceto-2-hydroxybutanoate + CO2  (cytosol)
   Genes: BIPGIN_00528 or BIPGIN_02229 or BIPGIN_03306 or BIPGIN_04087 or BIPGIN_04670 or (BIPGIN_03307 and BIPGIN_04670)

5. Ketol-acid reductoisomerase (2-Acetolactate), EC 1.1.1.86
   (S)-2-Aceto-2-hydroxybutanoate + H+ + Nicotinamide adenine dinucleotide phosphate - reduced ⇌ (R)-2,3-Dihydroxy-3-methylpentanoate + Nicotinamide adenine dinucleotide phosphate  (cytosol)
   Genes: BIPGIN_03308

6. Dihydroxy-acid dehydratase (2,3-dihydroxy-3-methylpentanoate), EC 4.2.1.9
   (R)-2,3-Dihydroxy-3-methylpentanoate → (S)-3-Methyl-2-oxopentanoate + H2O  (cytosol)
   Genes: BIPGIN_03305

7. Isoleucine transaminase, EC 2.6.1.42
   2-Oxoglutarate + L-Isoleucine ⇌ (S)-3-Methyl-2-oxopentanoate + L-Glutamate  (cytosol)
   Genes: BIPGIN_03316

8. Leucine transaminase, EC 2.6.1.42, 2.6.1.6, 2.6.1.67
   2-Oxoglutarate + L-Leucine ⇌ 4-Methyl-2-oxopentanoate + L-Glutamate  (cytosol)
   Genes: BIPGIN_03316

9. Valine transaminase, EC 2.6.1.42, 2.6.1.6
   2-Oxoglutarate + L-Valine ⇌ 3-Methyl-2-oxobutanoate + L-Glutamate  (cytosol)
   Genes: BIPGIN_00133 or BIPGIN_03316

10. 2-isopropylmalate synthase, EC 2.3.3.13
   3-Methyl-2-oxobutanoate + Acetyl-CoA + H2O → 3-Carboxy-3-hydroxy-4-methylpentanoate + Coenzyme A + H+  (cytosol)
   Genes: BIPGIN_03645

11. 2-isopropylmalate hydratase, EC 4.2.1.33
   2-Isopropylmaleate + H2O ⇌ 3-Carboxy-3-hydroxy-4-methylpentanoate  (cytosol)
   Genes: BIPGIN_03328 and BIPGIN_03329

12. Valine-pyruvate aminotransferase, EC 2.6.1.66
   3-Methyl-2-oxobutanoate + L-Alanine ⇌ Pyruvate + L-Valine  (cytosol)
   Genes: BIPGIN_01702

13. Acetolactate synthase, EC 2.2.1.6
   H+ + 2 Pyruvate → (S)-2-Acetolactate + CO2  (cytosol)
   Genes: BIPGIN_00528 or BIPGIN_02229 or BIPGIN_04087 or BIPGIN_04670 or (BIPGIN_03306 and BIPGIN_03307)

14. Ketol-acid reductoisomerase (2,3-dihydroxy-3-methylbutanoate), EC 1.1.1.383, 1.1.1.86
   (R)-2,3-Dihydroxy-3-methylbutanoate + Nicotinamide adenine dinucleotide phosphate ⇌ (S)-2-Acetolactate + H+ + Nicotinamide adenine dinucleotide phosphate - reduced  (cytosol)
   Genes: BIPGIN_03308

15. Acyl CoA dehydrogenase  isobutyryl CoA, EC 1.3.99.2
   2 Isobutyryl-CoA + O2 → 2 2-Methylprop-2-enoyl-CoA + 2 H2O  (cytosol)
   Genes: BIPGIN_03715

16. Dihydroxy-acid dehydratase (2,3-dihydroxy-3-methylbutanoate), EC 4.2.1.9
   (R)-2,3-Dihydroxy-3-methylbutanoate → 3-Methyl-2-oxobutanoate + H2O  (cytosol)
   Genes: BIPGIN_03305

17. 3-isopropylmalate dehydrogenase, EC 1.1.1.85
   3-Carboxy-2-hydroxy-4-methylpentanoate + Nicotinamide adenine dinucleotide → 3-Carboxy-4-methyl-2-oxopentanoate + H+ + Nicotinamide adenine dinucleotide - reduced  (cytosol)
   Genes: BIPGIN_03315 or BIPGIN_04053

18. 2-Oxo-4-methyl-3-carboxypentanoate decarboxylation, EC 1.1.1.85
   3-Carboxy-4-methyl-2-oxopentanoate + H+ → 4-Methyl-2-oxopentanoate + CO2  (cytosol)
   Genes: none (spontaneous)

19. 3-isopropylmalate dehydratase, EC 4.2.1.33
   3-Carboxy-2-hydroxy-4-methylpentanoate ⇌ 2-Isopropylmaleate + H2O  (cytosol)
   Genes: BIPGIN_03328 and BIPGIN_03329

20. Isovaleryl CoA synthetase
   3-Methylbutanoic acid + ATP + Coenzyme A → AMP + Isovaleryl-CoA + Diphosphate  (cytosol)

21. Methylmalonate semialdehyde dehydrogenase, EC 1.2.1.27
   2-Methyl-3-oxopropanoate + Coenzyme A + Nicotinamide adenine dinucleotide → CO2 + Nicotinamide adenine dinucleotide - reduced + Propanoyl-CoA  (cytosol)
   Genes: BIPGIN_01083

22. L-threonine deaminase, EC 4.3.1.19
   L-Threonine → 2-Oxobutanoate + Ammonium  (cytosol)
   Genes: BIPGIN_00347 or BIPGIN_00528

23. Isoleucine biosynthesi step i
   2-Oxobutanoate + Hydroxy ethyl Thiamin diphosphate → (S)-2-Aceto-2-hydroxybutanoate + Thiamine diphosphate  (cytosol)
   Genes: BIPGIN_00528 or BIPGIN_02229 or BIPGIN_04670

Genes: BIPGIN_01082, BIPGIN_00528, BIPGIN_02229, BIPGIN_03306, BIPGIN_04087, BIPGIN_04670, BIPGIN_03307, BIPGIN_03715, BIPGIN_03305, BIPGIN_00186, BIPGIN_01223, BIPGIN_03316, BIPGIN_03315, BIPGIN_04053, BIPGIN_03328, BIPGIN_03329, BIPGIN_03645, BIPGIN_03308, BIPGIN_01083, BIPGIN_00347, BIPGIN_00133, BIPGIN_01702

Subsystem: Valine, leucine, and isoleucine metabolism